Phenylalanine, tyrosine and tryptophan biosynthesis in Flavobacterium psychrophilum (strain JIP02/86 / ATCC 49511)
Subsystem of Path2Models BMID000000141616, a genome-scale metabolic model of Flavobacterium psychrophilum (strain JIP02/86 / ATCC 49511). It holds 28 reactions and 25 genes.
The model assigns no subsystems; reactions are grouped by the KEGG pathway of their KEGG reaction, so a group may be only a fragment of its pathway. Arrows are two-way because the pipeline did not curate directions.

1. L-serine hydro-lyase [adding 1-C-(indol-3-yl)glycerol 3-phosphate; L-tryptophan and glyceraldehyde-3-phosphate-forming] (MNXR5139_i), EC 4.2.1.20
   H2O + D-glyceraldehyde 3-phosphate + L-tryptophan zwitterion ⇌ L-serine + (1S,2R)-1-C-(indol-3-yl)glycerol 3-phosphate(2-)  (intracellular)
   Genes: FP0507 or FP0508
   KEGG R02722

2. (1S,2R)-1-C-(indol-3-yl)glycerol 3-phosphate D-glyceraldehyde-3-phosphate-lyase (MNXR5141_i), EC 4.1.2.8, 4.2.1.20
   indole + D-glyceraldehyde 3-phosphate ⇌ (1S,2R)-1-C-(indol-3-yl)glycerol 3-phosphate(2-)  (intracellular)
   Genes: FP0507
   KEGG R02340

3. 1-(2-Carboxyphenylamino)-1-deoxy-D-ribulose-5-phosphate carboxy-lyase(cyclizing) (MNXR3091_i), EC 4.1.1.48
   H(+) + 1-(2-carboxylatophenylamino)-1-deoxy-D-ribulose 5-phosphate(3-) ⇌ CO(2) + H2O + (1S,2R)-1-C-(indol-3-yl)glycerol 3-phosphate(2-)  (intracellular)
   Genes: FP0510
   KEGG R03508

4. prephenate hydro-lyase (decarboxylating; phenylpyruvate-forming) (MNXR4404_i), EC 1.3.1.12, 4.2.1.51, 4.2.1.91
   H(+) + prephenate ⇌ CO(2) + H2O + keto-phenylpyruvate  (intracellular)
   Genes: FP0251 or MetaCyc_GJEP_431_MONOMER
   KEGG R01373

5. L-arogenate hydro-lyase (decarboxylating; L-phenylalanine-forming) (MNXR8552_i), EC 4.2.1.51, 4.2.1.91
   H(+) + L-arogenate(1-) ⇌ CO(2) + H2O + L-phenylalanine  (intracellular)
   Genes: FP0251
   KEGG R00691

6. L-Phenylalanine:2-oxoglutarate aminotransferase (MNXR32168_i), EC 2.6.1.1, 2.6.1.24, 2.6.1.42, 2.6.1.5, 2.6.1.57, 2.6.1.58, 2.6.1.60, 2.6.1.7, 2.6.1.9
   2-oxoglutarate + L-phenylalanine ⇌ keto-phenylpyruvate + L-glutamate  (intracellular)
   Genes: FP0958 or FP0412 or FP1696
   KEGG R00694

7. L-tyrosine:2-oxoglutarate aminotransferase (MNXR32524_i), EC 2.6.1.1, 2.6.1.5, 2.6.1.57, 2.6.1.9
   2-oxoglutarate + L-tyrosine zwitterion ⇌ 3-(4-hydroxyphenyl)pyruvate + L-glutamate  (intracellular)
   Genes: FP0412 or FP1696 or FP0958
   KEGG R00734

8. L-Tyrosine:oxygen oxidoreductase (deaminating) (MNXR14134_i), EC 1.4.3.2
   H(+) + H2O + dioxygen + L-tyrosine zwitterion ⇌ H(+) + NH4(+) + 3-(4-hydroxyphenyl)pyruvate + hydrogen peroxide  (intracellular)
   Genes: FP0412 or FP0958 or FP1696
   KEGG R00729

9. L-tyrosine:pyruvate aminotransferase (MNXR18726_i), EC 2.6.1.58
   pyruvate + L-tyrosine zwitterion ⇌ 3-(4-hydroxyphenyl)pyruvate + L-alanine zwitterion  (intracellular)
   Genes: FP0412 or FP0958 or FP1696
   KEGG R09254

10. L-phenylalanine:pyruvate aminotransferase (MNXR8072_i), EC 2.6.1.58
   pyruvate + L-phenylalanine ⇌ keto-phenylpyruvate + L-alanine zwitterion  (intracellular)
   Genes: FP0412 or FP0958 or FP1696
   KEGG R00692

11. L-phenylalanine:NAD+ oxidoreductase (deaminating) (MNXR7121_i), EC 1.4.1.20, 1.4.1.9
   H2O + NAD(+) + L-phenylalanine ⇌ H(+) + NADH(2-) + NH4(+) + keto-phenylpyruvate  (intracellular)
   Genes: FP0412 or FP0958 or FP1696
   KEGG R00688

12. shikimate:NAD+ 3-oxidoreductase (MNXR56274_i), EC 1.1.1.-, 1.1.1.25, 1.1.1.282
   H(+) + NADH(2-) + 3-Dehydroshikimate ⇌ shikimate + NAD(+)  (intracellular)
   Genes: FP1769
   KEGG R06847

13. ATP:shikimate 3-phosphotransferase (MNXR4842_i), EC 2.7.1.71
   H(+) + 3-phosphoshikimate + ADP ⇌ ATP + shikimate  (intracellular)
   Genes: FP1443
   KEGG R02412

14. Shikimate:NADP+ 3-oxidoreductase (MNXR55917_i), EC 1.1.1.25, 1.1.1.282
   H(+) + NADPH + 3-Dehydroshikimate ⇌ NADP(+) + shikimate  (intracellular)
   Genes: FP1769 or MetaCyc_GJEP_3097_MONOMER
   KEGG R02413

15. Shikimate:pyrroloquinoline-quinone 3-oxidoreductase (MNXR59365_i), EC 1.1.5.8, 1.1.99.25
   3-Dehydroshikimate + pyrroloquinoline quinol(3-) ⇌ pyrroloquinoline quinone + shikimate  (intracellular)
   Genes: FP1769
   KEGG R02415

16. chorismate pyruvate-lyase (amino-accepting; anthranilate-forming) (MNXR729_i), EC 4.1.3.27
   H(+) + anthranilate + H2O + pyruvate ⇌ NH4(+) + chorismate(2-)  (intracellular)
   Genes: FP0512 or FP0513
   KEGG R00985

17. 5-O-(1-Carboxyvinyl)-3-phosphoshikimate phosphate-lyase (chorismate-forming) (MNXR1160_i), EC 4.2.3.5
   chorismate(2-) + phosphate ⇌ 5-O-(1-carboxylatovinyl)-3-phosphonatoshikimate  (intracellular)
   Genes: FP0765
   KEGG R01714

18. Phosphoenolpyruvate:3-phosphoshikimate 5-O-(1-carboxyvinyl)-transferase (MNXR4464_i), EC 2.5.1.19
   3-phosphoshikimate + phosphoenolpyruvate ⇌ 5-O-(1-carboxylatovinyl)-3-phosphonatoshikimate + phosphate  (intracellular)
   Genes: FP0241 or MetaCyc_GJEP_414_MONOMER
   KEGG R03460

19. Chorismate pyruvate-lyase (amino-accepting) (MNXR32743_i), EC 4.1.3.27
   H(+) + anthranilate + pyruvate + L-glutamate ⇌ chorismate(2-) + L-glutamine zwitterion  (intracellular)
   Genes: FP0512 or FP0513 or MetaCyc_GJEP_902_MONOMER
   KEGG R00986

20. Chorismate pyruvatemutase (MNXR1159_i), EC 5.4.99.5
   chorismate(2-) ⇌ prephenate  (intracellular)
   Genes: FP0249
   KEGG R01715

21. L-Phenylalanine:oxygen oxidoreductase (deaminating) (MNXR10200_i), EC 1.4.3.2
   H2O + dioxygen + L-phenylalanine ⇌ NH4(+) + keto-phenylpyruvate + hydrogen peroxide  (intracellular)
   Genes: FP0412 or FP0958 or FP1696
   KEGG R00689

22. L-Phenylalanine,tetrahydrobiopterin:oxygen oxidoreductase (4-hydroxylating) (MNXR4243_i), EC 1.14.16.1
   5,6,7,8-tetrahydrobiopterin + dioxygen + L-phenylalanine ⇌ H2O + D-erythro-7,8-dihydrobiopterin + L-tyrosine zwitterion  (intracellular)
   Genes: FP1954
   KEGG R01795

23. L-serine hydro-lyase (adding indole; L-tryptophan-forming) (MNXR5140_i), EC 4.2.1.122, 4.2.1.20
   H2O + L-tryptophan zwitterion ⇌ indole + L-serine  (intracellular)
   Genes: FP0508 or FP0507
   KEGG R00674

24. N-(5-Phospho-D-ribosyl)anthranilate:pyrophosphate phosphoribosyl-transferase (MNXR55047_i), EC 2.4.2.18
   anthranilate + 5-phosphoribosyl diphosphate ⇌ diphosphate(3-) + N-(5-phosphonato-beta-D-ribosyl)anthranilate  (intracellular)
   Genes: FP0511
   KEGG R01073

25. N-(5-Phospho-beta-D-ribosyl)anthranilate ketol-isomerase (MNXR4422_i), EC 5.3.1.24
   N-(5-phosphonato-beta-D-ribosyl)anthranilate ⇌ 1-(2-carboxylatophenylamino)-1-deoxy-D-ribulose 5-phosphate(3-)  (intracellular)
   Genes: FP0509
   KEGG R03509

26. 3-Dehydroquinate hydro-lyase (MNXR55233_i), EC 4.2.1.10
   H2O + 3-Dehydroshikimate ⇌ (-)-3-dehydroquinate  (intracellular)
   Genes: FP2018
   KEGG R03084

27. 2-Dehydro-3-deoxy-D-arabino-heptonate 7-phosphate phosphate-lyase (cyclyzing) (MNXR1594_i), EC 4.2.3.4, 4.6.1.3
   (-)-3-dehydroquinate + phosphate ⇌ 7-phospho-2-dehydro-3-deoxy-D-arabino-heptonate  (intracellular)
   Genes: FP1707 or MetaCyc_GJEP_1708_MONOMER
   KEGG R03083

28. Phosphoenolpyruvate:D-erythrose-4-phosphate C-(1-carboxyvinyl)transferase (phosphate hydrolysing, 2-carboxy-2-oxoethyl-forming) (MNXR1486_i), EC 2.5.1.54, 4.1.2.15
   H2O + D-erythrose 4-phosphate(2-) + phosphoenolpyruvate ⇌ 7-phospho-2-dehydro-3-deoxy-D-arabino-heptonate + phosphate  (intracellular)
   Genes: MetaCyc_GJEP_428_MONOMER
   KEGG R01826

Genes: FP0507, FP0508, FP0412, FP1696, FP0958, FP1954, FP0765, FP0510, FP0509, FP0511, FP0512, FP0513, MetaCyc_GJEP_902_MONOMER, FP0249, FP0251, MetaCyc_GJEP_431_MONOMER, FP0241, MetaCyc_GJEP_414_MONOMER, FP1443, FP1769, MetaCyc_GJEP_3097_MONOMER, FP2018, FP1707, MetaCyc_GJEP_1708_MONOMER, MetaCyc_GJEP_428_MONOMER